One subsystem of AGORA2 Bacillus cereus VD214, a genome-scale metabolic model of Bacillus cereus VD214, version 2.01: 5 reactions and 3 genes.

1. GD1b synthase
   CMP-N-acetyl-beta-neuraminate(2-) + ganglioside GM1 <-> CMP + GD1b + proton  (cytosol)
   Genes: IKI_RS18185

2. GD2 synthase
   N-Acetyl-D-galactosaminyl-1,4-beta-N-acetylneuraminyl-2,3-alpha-D- galactosyl-1,4-beta-D-glucosylceramide + CMP-N-acetyl-beta-neuraminate(2-) <-> CMP + GD2 + proton  (cytosol)
   Genes: IKI_RS18185

3. GQ1 synthase
   CMP-N-acetyl-beta-neuraminate(2-) + GT1a <-> CMP + GQ1 + proton  (cytosol)
   Genes: IKI_RS18185

4. GT1b synthase
   CMP-N-acetyl-beta-neuraminate(2-) + N-acetylneuraminosyl-D-galactosyl-N-acetyl-D-galactosaminyl-(N-acetylneuraminosyl)-D-galactosyl-D-glucosylceramide dianion <-> CMP + GT1b + proton  (cytosol)
   Genes: IKI_RS18185

5. Sialidase, Cytosol (Neu2)
   GT1b + Water -> N-acetylneuraminate + GD1b  (cytosol)
   Genes: IKI_RS02415 or IKI_RS12055

Subsystem: O-glycan degradation